One subsystem of Mergem of Model Exported from COBRA Toolbox translated to bigg (mergem v1.1.0) (felipeg210303/Bacillus_GEMs_Paper), a genome-scale metabolic model of Bacillus subtilis subsp. subtilis str. 168: 10 reactions and 14 genes.
The model file names no subsystems; reactions are grouped by the subsystem or pathway that their identifiers have in BiGG, VMH, KEGG or MetaCyc, so a group may be only a fragment of its pathway.

- L-Glutamate|L-Glutamic acid|L-Glutaminic acid|L-glutamate|GLU|Glutamate|l-glutamate|Glutaminic acid|2-Aminoglutaric acid|glutamate|DL-Glutamate|DL-Glutaminic acid ⇌ D-Glutamate|D-Glutamic acid|D-Glutaminic acid|D-2-Aminoglutaric acid|D-glutamate|d-glutamate in the unknown or cytosol or extracellular. Glutamate racemase (EC 5.1.1.3);Glutamate racemase 2 (EC 5.1.1.3)(BSU26810), encoded by rcmE or murI.
- UDP-N-acetyl-D-glucosamine|UDP-N-acetylglucosamine|udp-n-acetyl-d-glucosamine ⇌ UDP-N-acetyl-D-mannosamine in the unknown or cytosol or extracellular. UDP-N-acetylglucosamine 2-epimerase (EC 5.1.3.14), encoded by mnaA.
- Ethanolamine|Aminoethanol|2-Hydroxyethylamine|ethanol-amine → Acetaldehyde|Ethanal|acetaldehyde|AALD + NH3|Ammonia|Ammonium|NH4+|NH4plus|nh4+ in the unknown or cytosol or extracellular. R00749 (EC 4.3.1.7), no gene assigned.
- CTP|Cytidine 5'-triphosphate|Cytidine triphosphate|ctp + D-Glucose 1-phosphate|alpha-D-Glucose 1-phosphate|Cori ester|D-Glucose alpha-1-phosphate|alpha-D-Glucose-1-phosphate|D-Glucose1-phosphate|alpha-D-glucose-1-phosphate|D-glucose-1-phosphate|D-glucose 1-phosphate ⇌ CDP-glucose|CDP-D-Glucose + Pyrophosphate|Pyrophosphoric acid|Diphosphate|PPi|diphosphate|pyrophosphate in the unknown or cytosol or extracellular. Glucose-1-phosphate cytidylyltransferase (EC 2.7.7.33), encoded by spmH.
- CDP-glucose|CDP-D-Glucose → CDP-4-dehydro-6-deoxy-D-glucose + H2O|Water|HO-|OH-|h2o in the unknown or cytosol or extracellular. Similar to CDP-glucose 4,6-dehydratase (EC 4.2.1.45), encoded by spmG.
- H2O|Water|HO-|OH-|h2o + 2 NAD+|NAD|Nicotinamide adenine dinucleotide|DPN|Diphosphopyridine nucleotide|Nadide|Nicotinamideadeninedinucleotide|nad + UDP-glucose|UDPglucose|UDP-D-glucose|Uridine diphosphate glucose|UDP-alpha-D-glucose|udp-d-glucose ⇌ 3 H+|h+ + 2 NADH|DPNH|Nicotinamide adenine dinucleotide - reduced|Nicotinamideadeninedinucleotide-reduced|nadh + UDP-glucuronate|UDPglucuronate|UDP-D-glucuronate|UDP-alpha-D-glucuronate|udp-d-glucuronate in the unknown or cytosol or extracellular. UDP-glucose dehydrogenase (EC 1.1.1.22), encoded by tuaD or ytcA or uglF.
- (3R)-3-Hydroxybutanoyl-[acyl-carrier protein]|(R)-3-Hydroxybutanoyl-[acyl-carrier protein] + NADP+|NADP|Nicotinamide adenine dinucleotide phosphate|beta-Nicotinamide adenine dinucleotide phosphate|TPN|Triphosphopyridine nucleotide|Nicotinamide adenine dinucleotide phosphate -|Nicotinamideadeninedinucleotidephosphate|nadp ⇌ Acetoacetyl-[acp]|Acetoacetyl-[acyl-carrier protein]|Acetoacetyl-ACP|acetoacetyl-acp + H+|h+ + NADPH|TPNH|Nicotinamide adenine dinucleotide phosphate - reduced|Nicotinamideadeninedinucleotidephosphate-reduced|nadph in the unknown or cytosol or extracellular. 3-oxoacyl-[acyl-carrier protein] reductase (EC 1.1.1.100);3-oxoacyl-[acyl-carrier protein] reductase(BSU16870);3-oxoacyl-[acyl-carrier protein] reductase(BSU29420), encoded by (fabG and efpI and ytkK) or fabG.
- L-Alanine|L-2-Aminopropionic acid|L-alpha-Alanine|L-alanine|ALA|l-alanine + ATP|Adenosine 5'-triphosphate|atp + UDP-N-acetylmuramate|UDP-N-acetylmuramic acid|UDP-MurNAc|udp-n-acetylmuramate → ADP|Adenosine 5'-diphosphate|adp + H+|h+ + Orthophosphate|Phosphate|Phosphoric acid|Orthophosphoric acid|phosphate|pi + UDP-N-acetylmuramoyl-L-alanine|udp-n-acetylmuramoyl-l-alanine in the unknown or cytosol or extracellular. UDP-N-acetylmuramate--alanine ligase (EC 6.3.2.8), encoded by murC.
- D-Alanyl-D-alanine|D-Ala-D-Ala|D-alanyl-D-alanine|d-alanyl-d-alanine + ATP|Adenosine 5'-triphosphate|atp + UDP-N-acetylmuramoyl-L-alanyl-D-gamma-glutamyl-meso-2,6- diaminopimelate|UDP-N-acetylmuramoyl-L-alanyl-D-gamma-glutamyl-meso-2,6-diamino- heptanedioate|UDP-N-acetylmuramoyl-L-alanyl-D-gamma-glutamyl-meso-2,6-diaminopimelate|UDP-N-acetylmuramoyl-L-alanyl-D-gamma-glutamyl-meso-2-6-diaminopimelate → ADP|Adenosine 5'-diphosphate|adp + H+|h+ + Orthophosphate|Phosphate|Phosphoric acid|Orthophosphoric acid|phosphate|pi + UDP-N-acetylmuramoyl-L-alanyl-D-glutamyl-6-carboxy-L-lysyl-D-alanyl- D-alanine|UDP-N-acetylmuramoyl-L-alanyl-D-glutamyl-meso-2,6-diaminopimeloyl-D- alanyl-D-alanine|UDP-N-acetylmuramoyl-L-alanyl-D-glutamyl-meso-2,6-diaminopimeloyl-D-alanyl-D-alanine|UDP-N-acetylmuramoyl-L-alanyl-D-glutamyl-meso-2-6-diaminopimeloyl-D-alanyl-D-alanine in the unknown or cytosol or extracellular. UDP-N-acetylmuramoylalanyl-D-glutamyl-2,6-diaminopimelate--D-alanyl-D- alanyl ligase (EC 6.3.2.10), encoded by murF.
- dTDP-4-dehydro-6-deoxy-alpha-D-glucose|dTDP-4-oxo-6-deoxy-alpha-D-glucose|4,6-Dideoxy-4-oxo-dTDP-D-glucose|dTDP-4-oxo-6-deoxy-D-glucose|dTDP-4-dehydro-6-deoxy-D-glucose|dTDP-4-dehydro-6-deoxy-alpha-D-galactose|dTDP-4-dehydro-6-deoxy-D-galactose|dtdp-4-dehydro-6-deoxy-d-glucose ⇌ dTDP-4-dehydro-6-deoxy-L-mannose|dTDP-4-oxo-6-deoxy-L-mannose|dTDP-4-oxo-L-rhamnose in the unknown or cytosol or extracellular. dTDP-4-dehydrorhamnose 3,5-epimerase (EC 5.1.3.13), encoded by spsL.

Subsystem: Cell Envelope Biosynthesis